Nucleotide metabolism - Neisseria meningitidis H44/76 (serogroup B)
KEGG pathway nmh01232
Organism: Neisseria meningitidis H44/76 (serogroup B) (Prokaryotes > Bacteria > Betaproteobacteria > Neisseria)
Genes are placed on KEGG's reference pathway by orthology. The organism may not use every step.
Class: Pathway map

Deoxyribonucleotide biosynthesis, ADP/GDP/CDP/UDP => dATP/dGTP/dCTP/dUTP (module M00053, complete in this genome):
1) ADP => dADP. dADP + Thioredoxin disulfide + H2O <=> Thioredoxin + ADP (R02017, EC 1.17.4.1). Catalysed by ribonucleoside-diphosphate reductase alpha chain: NMBH4476_0922; ribonucleoside-diphosphate reductase beta chain: NMBH4476_0925.
2) dADP <=> dATP. ATP + dADP <=> ADP + dATP (R01137, EC 2.7.4.6). Catalysed by nucleoside-diphosphate kinase: NMBH4476_0907.
3) New starting compound: GDP => dGDP. dGDP + Thioredoxin disulfide + H2O <=> GDP + Thioredoxin (R02019, EC 1.17.4.1). Catalysed by ribonucleoside-diphosphate reductase alpha chain: NMBH4476_0922; ribonucleoside-diphosphate reductase beta chain: NMBH4476_0925.
4) dGDP <=> dGTP. ATP + dGDP <=> ADP + dGTP (R01857, EC 2.7.4.6). Catalysed by nucleoside-diphosphate kinase: NMBH4476_0907.
5) New starting compound: CDP => dCDP. dCDP + Thioredoxin disulfide + H2O <=> Thioredoxin + CDP (R02024, EC 1.17.4.1). Catalysed by ribonucleoside-diphosphate reductase alpha chain: NMBH4476_0922; ribonucleoside-diphosphate reductase beta chain: NMBH4476_0925.
6) dCDP <=> dCTP. ATP + dCDP <=> ADP + dCTP (R02326, EC 2.7.4.6). Catalysed by nucleoside-diphosphate kinase: NMBH4476_0907.
7) New starting compound: UDP <=> dUDP. dUDP + Thioredoxin disulfide + H2O <=> Thioredoxin + UDP (R02018, EC 1.17.4.1). Catalysed by ribonucleoside-diphosphate reductase alpha chain: NMBH4476_0922; ribonucleoside-diphosphate reductase beta chain: NMBH4476_0925.
8) dUDP <=> dUTP. ATP + dUDP <=> ADP + dUTP (R02331, EC 2.7.4.6). Catalysed by nucleoside-diphosphate kinase: NMBH4476_0907.

Pyrimidine deoxyribonucleotide biosynthesis, UDP => dTTP (module M00938, complete in this genome):
1) UDP <=> dUDP. Reaction R02018 (NMBH4476_0922, NMBH4476_0925), as in step 7 of module M00053.
2) dUDP <=> dUTP. Reaction R02331 (NMBH4476_0907), as in step 8 of module M00053.
3) dUTP => dUMP. dUTP + H2O <=> dUMP + Diphosphate (R02100, EC 3.6.1.23). Catalysed by dUTP diphosphatase: NMBH4476_1281.
4) dUMP => dTMP. dUMP + 5,10-Methylenetetrahydrofolate <=> Dihydrofolate + dTMP (R02101, EC 2.1.1.45). Catalysed by thymidylate synthase: thyA (NMBH4476_0512).
5) dTMP => dTDP. ATP + dTMP <=> ADP + dTDP (R02094, EC 2.7.4.9). Catalysed by dTMP kinase: tmk (NMBH4476_1519).
6) dTDP <=> dTTP. ATP + dTDP <=> ADP + dTTP (R02093, EC 2.7.4.6). Catalysed by nucleoside-diphosphate kinase: NMBH4476_0907.

Guanine ribonucleotide biosynthesis, IMP => GDP,GTP (module M00050, complete in this genome):
1) IMP => Xanthosine 5'-phosphate. IMP + NAD+ + H2O <=> Xanthosine 5'-phosphate + NADH + H+ (R01130, EC 1.1.1.205). Catalysed by IMP dehydrogenase: guaB (NMBH4476_1009).
2) Xanthosine 5'-phosphate => GMP. ATP + Xanthosine 5'-phosphate + Ammonia <=> AMP + Diphosphate + GMP (R01230, EC 6.3.5.2). Catalysed by GMP synthase (glutamine-hydrolysing): NMBH4476_1861. Alternatively: ATP + Xanthosine 5'-phosphate + L-Glutamine + H2O <=> AMP + Diphosphate + GMP + L-Glutamate (R01231, EC 6.3.5.2). Catalysed by GMP synthase (glutamine-hydrolysing): NMBH4476_1861.
3) GMP <=> GDP. ATP + GMP <=> ADP + GDP (R00332, EC 2.7.4.8). Catalysed by guanylate kinase: gmk (NMBH4476_0561).
4) GDP <=> GTP. ATP + GDP <=> ADP + GTP (R00330, EC 2.7.4.6). Catalysed by nucleoside-diphosphate kinase: NMBH4476_0907.

Pyrimidine ribonucleotide biosynthesis, UMP => UDP/UTP,CDP/CTP (module M00052, complete in this genome):
1) UMP <=> UDP. ATP + UMP <=> ADP + UDP (R00158, EC 2.7.4.22). Catalysed by uridylate kinase: pyrH (NMBH4476_2048).
2) UDP <=> UTP. ATP + UDP <=> ADP + UTP (R00156, EC 2.7.4.6). Catalysed by nucleoside-diphosphate kinase: NMBH4476_0907.
3) UTP => CTP. ATP + UTP + Ammonia <=> ADP + Orthophosphate + CTP (R00571, EC 6.3.4.2). Catalysed by CTP synthase: pyrG (NMBH4476_0677). Alternatively: ATP + UTP + L-Glutamine + H2O <=> ADP + Orthophosphate + CTP + L-Glutamate (R00573, EC 6.3.4.2). Catalysed by CTP synthase: pyrG.
4) CTP <=> CDP. ATP + CDP <=> ADP + CTP (R00570, EC 2.7.4.6). Catalysed by nucleoside-diphosphate kinase: NMBH4476_0907.

Adenine ribonucleotide biosynthesis, IMP => ADP,ATP (module M00049, complete in this genome):
1) IMP => N6-(1,2-Dicarboxyethyl)-AMP. GTP + IMP + L-Aspartate <=> GDP + Orthophosphate + N6-(1,2-Dicarboxyethyl)-AMP (R01135, EC 6.3.4.4). Catalysed by adenylosuccinate synthase: purA (NMBH4476_1371).
2) N6-(1,2-Dicarboxyethyl)-AMP => AMP. N6-(1,2-Dicarboxyethyl)-AMP <=> Fumarate + AMP (R01083, EC 4.3.2.2). Catalysed by adenylosuccinate lyase: purB (NMBH4476_0279).
3) AMP <=> ADP. ATP + AMP <=> 2 ADP (R00127, EC 2.7.4.3). Catalysed by adenylate kinase: NMBH4476_1363.
4) ADP <=> ATP. ATP + NDP <=> ADP + Nucleoside triphosphate (R00331, EC 2.7.4.6). Catalysed by nucleoside-diphosphate kinase: NMBH4476_0907.

Adenine ribonucleotide degradation, AMP => Urate (module M00958, partly present):
1) AMP => IMP. Reaction R00181. No gene is listed for this step.
2) IMP => Inosine. IMP + H2O <=> Inosine + Orthophosphate (R01126, EC 3.1.3.5). Catalysed by 5'/3'-nucleotidase: surE (NMBH4476_0740).
3) From the substrate of step 1: AMP => Adenosine. AMP + H2O <=> Adenosine + Orthophosphate (R00183, EC 3.1.3.5). Catalysed by 5'/3'-nucleotidase: surE.
4) Adenosine => Inosine. Adenosine + H2O <=> Inosine + Ammonia (R01560, EC 3.5.4.4). Catalysed by purine-nucleoside/S-methyl-5'-thioadenosine phosphorylase / adenosine deaminase: NMBH4476_1483.
5) Inosine <=> Hypoxanthine. Inosine + Orthophosphate <=> Hypoxanthine + alpha-D-Ribose 1-phosphate (R01863, EC 2.4.2.1). Catalysed by purine-nucleoside/S-methyl-5'-thioadenosine phosphorylase / adenosine deaminase: NMBH4476_1483.
6) Hypoxanthine => Xanthine. Reaction R01768 or R01769. No gene is listed for this step.
7) Xanthine => Urate. Reaction R02103 or R02107. No gene is listed for this step.

Guanine ribonucleotide degradation, GMP => Urate (module M00959, partly present):
1) GMP => Guanosine. GMP + H2O <=> Guanosine + Orthophosphate (R01227, EC 3.1.3.5). Catalysed by 5'/3'-nucleotidase: surE.
2) Guanosine <=> Guanine. Guanosine + Orthophosphate <=> Guanine + alpha-D-Ribose 1-phosphate (R02147, EC 2.4.2.1). Catalysed by purine-nucleoside/S-methyl-5'-thioadenosine phosphorylase / adenosine deaminase: NMBH4476_1483.
3) Guanine => Xanthine. Reaction R01676. No gene is listed for this step.
4) Xanthine => Urate. Reaction R02103 or R02107. No gene is listed for this step.

Further reactions:
  Adenine <=> AMP. AMP + Diphosphate <=> Adenine + 5-Phospho-alpha-D-ribose 1-diphosphate (R00190, EC 2.4.2.7). Catalysed by adenine phosphoribosyltransferase: apt (NMBH4476_0560).
  Hypoxanthine => IMP. IMP + Diphosphate <=> Hypoxanthine + 5-Phospho-alpha-D-ribose 1-diphosphate (R01132, EC 2.4.2.8). Catalysed by hypoxanthine phosphoribosyltransferase: NMBH4476_1992.
  dGMP => Deoxyguanosine. dGMP + H2O <=> Deoxyguanosine + Orthophosphate (R01968, EC 3.1.3.5). Catalysed by 5'/3'-nucleotidase: surE.
  Guanine => GMP. GMP + Diphosphate <=> Guanine + 5-Phospho-alpha-D-ribose 1-diphosphate (R01229, EC 2.4.2.8). Catalysed by hypoxanthine phosphoribosyltransferase: NMBH4476_1992.
  dGMP <=> dGDP. ATP + dGMP <=> ADP + dGDP (R02090, EC 2.7.4.8). Catalysed by guanylate kinase: gmk.
  Uracil => UMP. UMP + Diphosphate <=> Uracil + 5-Phospho-alpha-D-ribose 1-diphosphate (R00966, EC 2.4.2.9). Catalysed by uracil phosphoribosyltransferase: upp (NMBH4476_1410).
  UMP => Uridine. UMP + H2O <=> Uridine + Orthophosphate (R00963, EC 3.1.3.5). Catalysed by 5'/3'-nucleotidase: surE.
  CMP => Cytidine. CMP + H2O <=> Cytidine + Orthophosphate (R00511, EC 3.1.3.5). Catalysed by 5'/3'-nucleotidase: surE.
  CMP <=> CDP. ATP + CMP <=> ADP + CDP (R00512, EC 2.7.4.25). Catalysed by CMP/dCMP kinase: cmk (NMBH4476_0914).
  dUMP => dUDP. ATP + dUMP <=> ADP + dUDP (R02098, EC 2.7.4.9). Catalysed by dTMP kinase: tmk.
  dUMP => Deoxyuridine. dUMP + H2O <=> Deoxyuridine + Orthophosphate (R02102, EC 3.1.3.5). Catalysed by 5'/3'-nucleotidase: surE.
  dCMP => Deoxycytidine. dCMP + H2O <=> Deoxycytidine + Orthophosphate (R01664, EC 3.1.3.5). Catalysed by 5'/3'-nucleotidase: surE.
  dCMP <=> dCDP. ATP + dCMP <=> ADP + dCDP (R01665, EC 2.7.4.25). Catalysed by CMP/dCMP kinase: cmk.
  dCTP => dUTP. dCTP + H2O <=> dUTP + Ammonia (R02325, EC 3.5.4.13). Catalysed by dCTP deaminase: dcd (NMBH4476_1339).
  dTMP => Thymidine. dTMP + H2O <=> Thymidine + Orthophosphate (R01569, EC 3.1.3.5). Catalysed by 5'/3'-nucleotidase: surE.
  dTTP => dTMP. dTTP + H2O <=> dTMP + Diphosphate (R11323, EC 3.6.1.-). Catalysed by nucleoside triphosphate pyrophosphatase: NMBH4476_1592.
  Adenosine <=> Adenine. Adenosine + Orthophosphate <=> Adenine + alpha-D-Ribose 1-phosphate (R01561, EC 2.4.2.1). Catalysed by purine-nucleoside/S-methyl-5'-thioadenosine phosphorylase / adenosine deaminase: NMBH4476_1483.
  Xanthine => Xanthosine 5'-phosphate. Xanthosine 5'-phosphate + Diphosphate <=> Xanthine + 5-Phospho-alpha-D-ribose 1-diphosphate (R02142, EC 2.4.2.8). Catalysed by hypoxanthine phosphoribosyltransferase: NMBH4476_1992.
  Xanthosine 5'-phosphate => Xanthosine. Xanthosine 5'-phosphate + H2O <=> Xanthosine + Orthophosphate (R02719, EC 3.1.3.5). Catalysed by 5'/3'-nucleotidase: surE.
  UTP => UMP. UTP + H2O <=> UMP + Diphosphate (R00662, EC 3.6.1.-). Catalysed by nucleoside triphosphate pyrophosphatase: NMBH4476_1592.
  CTP => CMP. CTP + H2O <=> CMP + Diphosphate (R00515, EC 3.6.1.-). Catalysed by nucleoside triphosphate pyrophosphatase: NMBH4476_1592.
  XTP => Xanthosine 5'-phosphate. XTP + H2O <=> Xanthosine 5'-phosphate + Diphosphate (R02720, EC 3.6.1.66). Catalysed by XTP/dITP diphosphohydrolase: rdgB (NMBH4476_1551).
  dIDP <=> dITP. ATP + dIDP <=> ADP + dITP (R03530, EC 2.7.4.6). Catalysed by nucleoside-diphosphate kinase: NMBH4476_0907.
  dITP => 2'-Deoxyinosine 5'-phosphate. dITP + H2O <=> 2'-Deoxyinosine 5'-phosphate + Diphosphate (R03531, EC 3.6.1.66). Catalysed by XTP/dITP diphosphohydrolase: rdgB.
  2'-Deoxyinosine 5'-phosphate => Deoxyinosine. 2'-Deoxyinosine 5'-phosphate + H2O <=> Deoxyinosine + Orthophosphate (R12958, EC 3.1.3.5). Catalysed by 5'/3'-nucleotidase: surE.
  IDP <=> ITP. ATP + IDP <=> ADP + ITP (R00722, EC 2.7.4.6). Catalysed by nucleoside-diphosphate kinase: NMBH4476_0907.
  dAMP <=> dADP. ATP + dAMP <=> ADP + dADP (R01547, EC 2.7.4.3). Catalysed by adenylate kinase: NMBH4476_1363.
  dAMP => Deoxyadenosine. dAMP + H2O <=> Deoxyadenosine + Orthophosphate (R02088, EC 3.1.3.5). Catalysed by 5'/3'-nucleotidase: surE.

Modules complete in this genome:
  Adenine ribonucleotide biosynthesis, IMP => ADP,ATP (M00049)
  Guanine ribonucleotide biosynthesis, IMP => GDP,GTP (M00050)
  Pyrimidine ribonucleotide biosynthesis, UMP => UDP/UTP,CDP/CTP (M00052)
  Deoxyribonucleotide biosynthesis, ADP/GDP/CDP/UDP => dATP/dGTP/dCTP/dUTP (M00053)
  Pyrimidine deoxyribonucleotide biosynthesis, UDP => dTTP (M00938)
